# Porphyrin metabolism - Acinetobacter sp. AS23
KEGG pathway aasz00860
Organism: Acinetobacter sp. AS23 (Prokaryotes > Bacteria > other Gammaproteobacteria > Acinetobacter)
The steps and any description are KEGG's general ones. This genome's genes are matched to them by orthology.
Only part of this genome's gene assignments is listed here.
Class: Metabolism > Metabolism of cofactors and vitamins

Heme biosynthesis, plants and bacteria, glutamate => heme (module M00121, partly present)
1) L-Glutamate => L-Glutamyl-tRNA(Glu). tRNA(Glu) + L-Glutamate + ATP <=> L-Glutamyl-tRNA(Glu) + Diphosphate + AMP (R05578, EC 6.1.1.17). Catalysed by glutamyl-tRNA synthetase: gltX (K6I41_01460).
2) L-Glutamyl-tRNA(Glu) => (S)-4-Amino-5-oxopentanoate. L-Glutamyl-tRNA(Glu) + NADPH + H+ <=> (S)-4-Amino-5-oxopentanoate + tRNA(Glu) + NADP+ (R04109, EC 1.2.1.70). Catalysed by glutamyl-tRNA reductase: hemA (K6I41_15010).
3) (S)-4-Amino-5-oxopentanoate => 5-Aminolevulinate. Reaction R02272.
4) 5-Aminolevulinate => Porphobilinogen. 2 5-Aminolevulinate <=> Porphobilinogen + 2 H2O (R00036, EC 4.2.1.24). Catalysed by porphobilinogen synthase: hemB (K6I41_14670).
5) Porphobilinogen => Hydroxymethylbilane. 4 Porphobilinogen + H2O <=> Hydroxymethylbilane + 4 Ammonia (R00084, EC 2.5.1.61). Catalysed by hydroxymethylbilane synthase: hemC (K6I41_17660).
6) Hydroxymethylbilane => Uroporphyrinogen III. Reaction R03165.
7) Uroporphyrinogen III => Coproporphyrinogen III. Uroporphyrinogen III <=> Coproporphyrinogen III + 4 CO2 (R03197, EC 4.1.1.37). Catalysed by uroporphyrinogen decarboxylase: hemE (K6I41_05360).
8) Coproporphyrinogen III => Protoporphyrinogen IX. Coproporphyrinogen III + Oxygen <=> Protoporphyrinogen IX + 2 CO2 + 2 H2O (R03220, EC 1.3.3.3). Catalysed by coproporphyrinogen III oxidase: hemF (K6I41_01980).
9) Protoporphyrinogen IX => Protoporphyrin. Reaction R03222 or R09489 or R12605.
10) Protoporphyrin => Heme. Reaction R00310.

Siroheme biosynthesis, glutamyl-tRNA => siroheme (module M00846, partly present)
1) L-Glutamyl-tRNA(Glu) => (S)-4-Amino-5-oxopentanoate. Reaction R04109 (hemA), as in step 2 of module M00121.
2) (S)-4-Amino-5-oxopentanoate => 5-Aminolevulinate. Reaction R02272.
3) 5-Aminolevulinate => Porphobilinogen. Reaction R00036 (hemB), as in step 4 of module M00121.
4) Porphobilinogen => Hydroxymethylbilane. Reaction R00084 (hemC), as in step 5 of module M00121.
5) Hydroxymethylbilane => Uroporphyrinogen III. Reaction R03165.
6) Uroporphyrinogen III => Precorrin 2. 2 S-Adenosyl-L-methionine + Uroporphyrinogen III <=> 2 S-Adenosyl-L-homocysteine + Precorrin 2 (R03194, EC 2.1.1.107). Catalysed by uroporphyrin-III C-methyltransferase / precorrin-2 dehydrogenase / sirohydrochlorin ferrochelatase: cysG (K6I41_03780).
7) Precorrin 2 => Sirohydrochlorin. Precorrin 2 + NAD+ <=> Sirohydrochlorin + NADH + H+ (R03947, EC 1.3.1.76). Catalysed by uroporphyrin-III C-methyltransferase / precorrin-2 dehydrogenase / sirohydrochlorin ferrochelatase: cysG.
8) Sirohydrochlorin => Siroheme. Siroheme + 2 H+ <=> Fe2+ + Sirohydrochlorin (R02864, EC 4.99.1.4). Catalysed by uroporphyrin-III C-methyltransferase / precorrin-2 dehydrogenase / sirohydrochlorin ferrochelatase: cysG.

Further reactions
* Adenosyl cobinamide => Adenosyl cobinamide phosphate. Adenosyl cobinamide + ATP <=> Adenosyl cobinamide phosphate + ADP (R05221, EC 2.7.1.156). Catalysed by adenosylcobinamide kinase / adenosylcobinamide-phosphate guanylyltransferase: cobU (K6I41_09975).
* Adenosyl cobinamide => Adenosyl cobinamide phosphate. Adenosyl cobinamide + GTP <=> Adenosyl cobinamide phosphate + GDP (R06558, EC 2.7.1.156). Catalysed by adenosylcobinamide kinase / adenosylcobinamide-phosphate guanylyltransferase: cobU.
* Adenosyl cobinamide phosphate => Adenosine-GDP-cobinamide. Adenosyl cobinamide phosphate + GTP <=> Adenosine-GDP-cobinamide + Diphosphate (R05222, EC 2.7.7.62). Catalysed by adenosylcobinamide kinase / adenosylcobinamide-phosphate guanylyltransferase: cobU.
* N1-(5-Phospho-alpha-D-ribosyl)-5,6-dimethylbenzimidazole => alpha-Ribazole. N1-(5-Phospho-alpha-D-ribosyl)-5,6-dimethylbenzimidazole + H2O <=> alpha-Ribazole + Orthophosphate (R04594, EC 3.1.3.73). Catalysed by alpha-ribazole phosphatase: K6I41_09965.
* Uroporphyrinogen I => Coproporphyrinogen I. Uroporphyrinogen I <=> Coproporphyrinogen I + 4 CO2 (R04972, EC 4.1.1.37). Catalysed by uroporphyrinogen decarboxylase: hemE.
* Fe2+ => Fe3+. Oxygen + 4 Fe2+ + 4 H+ <=> 4 Fe3+ + 2 H2O (R00078, EC 1.16.3.1). Catalysed by bacterioferritin: bfr (K6I41_01610), bfr (K6I41_15190).
* Heme => Heme O. Heme + H2O + trans,trans-Farnesyl diphosphate <=> Heme O + Diphosphate (R07411, EC 2.5.1.141). Catalysed by heme o synthase: cyoE (K6I41_06420).
